Nicotinate and nicotinamide metabolism in an organism or community that the file does not name
Subsystem of bin31_SPAdes_re-assembly_contigs.fa_assembly.RAST.mdl (vicru93/Community-scale-metabolic-modelling-in-AD), a genome-scale metabolic model of an organism or community that the file does not name. It holds 16 reactions and 30 genes.
The model file names no subsystems; reactions are grouped by the subsystem or pathway that their identifiers have in BiGG, VMH, KEGG or MetaCyc, so a group may be only a fragment of its pathway.

reaction | equation | compartment | EC | gene rule | PMID
Nicotinamide ribonucleotide phosphohydrolase | H2O + Nicotinamide ribonucleotide → Phosphate + N-Ribosylnicotinamide | cytosol | 3.1.3.5 | (bin31_SPAdes_re-assembly_contigs.fa_assembly.RAST.CDS.208 and bin31_SPAdes_re-assembly_contigs.fa_assembly.RAST.CDS.1063_mRNA and bin31_SPAdes_re-assembly_contigs.fa_assembly.RAST.CDS.207 and bin31_SPAdes_re-assembly_contigs.fa_assembly.RAST.CDS.1063 and bin31_SPAdes_re-assembly_contigs.fa_assembly.RAST.CDS.1064_mRNA and bin31_SPAdes_re-assembly_contigs.fa_assembly.RAST.CDS.1064) or (bin31_SPAdes_re-assembly_contigs.fa_assembly.RAST.CDS.2078_mRNA and bin31_SPAdes_re-assembly_contigs.fa_assembly.RAST.CDS.2078) | -
N-Ribosylnicotinamide:orthophosphate ribosyltransferase | Phosphate + N-Ribosylnicotinamide ⇌ H+ + Nicotinamide + Ribose 1-phosphate | cytosol | 2.4.2.1 | bin31_SPAdes_re-assembly_contigs.fa_assembly.RAST.CDS.2070 and bin31_SPAdes_re-assembly_contigs.fa_assembly.RAST.CDS.865 and bin31_SPAdes_re-assembly_contigs.fa_assembly.RAST.CDS.865_mRNA and bin31_SPAdes_re-assembly_contigs.fa_assembly.RAST.CDS.2070_mRNA and bin31_SPAdes_re-assembly_contigs.fa_assembly.RAST.CDS.1645_mRNA and bin31_SPAdes_re-assembly_contigs.fa_assembly.RAST.CDS.1645 | -
Nicotinamide amidohydrolase | H2O + Nicotinamide → NH3 + Niacin | cytosol | 3.5.1.4, 3.5.1.19 | bin31_SPAdes_re-assembly_contigs.fa_assembly.RAST.CDS.1310 and bin31_SPAdes_re-assembly_contigs.fa_assembly.RAST.CDS.1310_mRNA | -
nicotinic acid mononucleotide pyrophosphorylase | H2O + ATP + PRPP + Niacin → ADP + Phosphate + PPi + H+ + Nicotinate ribonucleotide | cytosol | 6.3.4.21, 2.4.2.11 | bin31_SPAdes_re-assembly_contigs.fa_assembly.RAST.CDS.1309_mRNA and bin31_SPAdes_re-assembly_contigs.fa_assembly.RAST.CDS.1309 | -
Nicotinate D-ribonucleotide phosphohydrolase | H2O + Nicotinate ribonucleotide → Phosphate + Nicotinate D-ribonucleoside | cytosol | 3.1.3.5 | (bin31_SPAdes_re-assembly_contigs.fa_assembly.RAST.CDS.208 and bin31_SPAdes_re-assembly_contigs.fa_assembly.RAST.CDS.1063_mRNA and bin31_SPAdes_re-assembly_contigs.fa_assembly.RAST.CDS.207 and bin31_SPAdes_re-assembly_contigs.fa_assembly.RAST.CDS.1063 and bin31_SPAdes_re-assembly_contigs.fa_assembly.RAST.CDS.1064_mRNA and bin31_SPAdes_re-assembly_contigs.fa_assembly.RAST.CDS.1064) or (bin31_SPAdes_re-assembly_contigs.fa_assembly.RAST.CDS.2078_mRNA and bin31_SPAdes_re-assembly_contigs.fa_assembly.RAST.CDS.2078) | -
Nicotinate D-ribonucleoside:orthophosphate ribosyltransferase | Phosphate + Nicotinate D-ribonucleoside ⇌ H+ + Niacin + Ribose 1-phosphate | cytosol | 2.4.2.1 | bin31_SPAdes_re-assembly_contigs.fa_assembly.RAST.CDS.2070 and bin31_SPAdes_re-assembly_contigs.fa_assembly.RAST.CDS.865 and bin31_SPAdes_re-assembly_contigs.fa_assembly.RAST.CDS.865_mRNA and bin31_SPAdes_re-assembly_contigs.fa_assembly.RAST.CDS.2070_mRNA and bin31_SPAdes_re-assembly_contigs.fa_assembly.RAST.CDS.1645_mRNA and bin31_SPAdes_re-assembly_contigs.fa_assembly.RAST.CDS.1645 | -
Nicotinate D-ribonucleotide:diphosphate phosphoribosyltransferase | PPi + Nicotinate ribonucleotide ⇌ PRPP + Niacin | cytosol | 2.4.2.11 | bin31_SPAdes_re-assembly_contigs.fa_assembly.RAST.CDS.1309_mRNA and bin31_SPAdes_re-assembly_contigs.fa_assembly.RAST.CDS.1309 | -
Nicotinate-nucleotide:pyrophosphate phosphoribosyltransferase (carboxylating) | H+ + PRPP + Quinolinate → CO2 + PPi + Nicotinate ribonucleotide | cytosol | 2.4.2.19 | bin31_SPAdes_re-assembly_contigs.fa_assembly.RAST.CDS.1415_mRNA and bin31_SPAdes_re-assembly_contigs.fa_assembly.RAST.CDS.1415 | -
ATP:nicotinamide-nucleotide adenylyltransferase | ATP + Nicotinate ribonucleotide ⇌ PPi + Deamido-NAD | cytosol | 2.7.7.18, 2.7.7.1 | bin31_SPAdes_re-assembly_contigs.fa_assembly.RAST.CDS.2166 and bin31_SPAdes_re-assembly_contigs.fa_assembly.RAST.CDS.2166_mRNA | -
Deamido-NAD+:L-glutamine amido-ligase (AMP-forming) | H2O + ATP + L-Glutamine + Deamido-NAD → NAD + PPi + AMP + L-Glutamate + 2 H+ | cytosol | 6.3.5.1 | bin31_SPAdes_re-assembly_contigs.fa_assembly.RAST.CDS.2367 and bin31_SPAdes_re-assembly_contigs.fa_assembly.RAST.CDS.1104 | -
deamido-NAD+:ammonia ligase (AMP-forming) | ATP + NH3 + Deamido-NAD → NAD + PPi + AMP + 2 H+ | cytosol | 6.3.1.5, 6.3.5.1 | bin31_SPAdes_re-assembly_contigs.fa_assembly.RAST.CDS.2367 and bin31_SPAdes_re-assembly_contigs.fa_assembly.RAST.CDS.1104 | -
ATP:nicotinamide-nucleotide adenylyltransferase | ATP + Nicotinamide ribonucleotide → NAD + PPi | cytosol | 2.7.7.18, 2.7.7.1 | bin31_SPAdes_re-assembly_contigs.fa_assembly.RAST.CDS.2166 and bin31_SPAdes_re-assembly_contigs.fa_assembly.RAST.CDS.2166_mRNA | -
ATP:NAD+ 2'-phosphotransferase | ATP + NAD ⇌ NADP + ADP + H+ | cytosol | 2.7.1.23 | bin31_SPAdes_re-assembly_contigs.fa_assembly.RAST.CDS.617 and bin31_SPAdes_re-assembly_contigs.fa_assembly.RAST.CDS.617_mRNA | -
L-aspartate:oxygen oxidoreductase | O2 + L-Aspartate → H2O2 + H+ + Iminoaspartate | cytosol | 1.4.3.16 | bin31_SPAdes_re-assembly_contigs.fa_assembly.RAST.CDS.1414 and bin31_SPAdes_re-assembly_contigs.fa_assembly.RAST.CDS.1414_mRNA | -
glycerone phosphate:iminosuccinate alkyltransferase (cyclizing) | Glycerone-phosphate + Iminoaspartate → 2 H2O + Phosphate + Quinolinate | cytosol | 2.5.1.72 | bin31_SPAdes_re-assembly_contigs.fa_assembly.RAST.CDS.1416 and bin31_SPAdes_re-assembly_contigs.fa_assembly.RAST.CDS.1416_mRNA | -
L-aspartate:NADP+ oxidoreductase (deaminating) | NADP + L-Aspartate → NADPH + 2 H+ + Iminoaspartate | cytosol | 1.4.1.21 | - | -